A KEGG organism pathway
Organism: Curtobacterium sp. SGAir0471 (Prokaryotes > Bacteria > Actinomycetota > Curtobacterium)
Projected from a reference pathway through KEGG orthologs, so not all of it need apply to this organism.

[Reactions]
2-Oxo-3-hydroxy-4-phosphobutanoate <=> O-Phospho-4-hydroxy-L-threonine. O-Phospho-4-hydroxy-L-threonine + 2-Oxoglutarate <=> 2-Oxo-3-hydroxy-4-phosphobutanoate + L-Glutamate (R05085, EC 2.6.1.52). Catalysed by phosphoserine aminotransferase: C1N91_14345.
Pyridoxine phosphate => Pyridoxal phosphate. Pyridoxine phosphate + Oxygen <=> Hydrogen peroxide + Pyridoxal phosphate (R00278, EC 1.4.3.5). Catalysed by pyridoxamine 5'-phosphate oxidase: C1N91_12455.
D-Ribose 5-phosphate + D-Glyceraldehyde 3-phosphate + L-Glutamine => Pyridoxal phosphate. D-Ribose 5-phosphate + D-Glyceraldehyde 3-phosphate + L-Glutamine <=> Pyridoxal phosphate + L-Glutamate + 3 H2O + Orthophosphate (R10089, EC 4.3.3.6). Catalysed by pyridoxal 5'-phosphate synthase pdxS subunit: C1N91_08160; pyridoxal 5'-phosphate synthase pdxT subunit: C1N91_08165.
O-Phospho-4-hydroxy-L-threonine => 4-Hydroxy-L-threonine. O-Phospho-4-hydroxy-L-threonine + H2O <=> 4-Hydroxy-L-threonine + Orthophosphate (R05086, EC 4.2.3.1). Catalysed by threonine synthase: C1N91_09225.
Pyridoxine <=> Pyridoxal. Pyridoxine + NADP+ <=> Pyridoxal + NADPH + H+ (R01708, EC 1.1.1.65). Catalysed by pyridoxine 4-dehydrogenase: C1N91_05475, C1N91_16090.
Pyridoxine <=> Pyridoxal. Pyridoxine + Oxygen <=> Pyridoxal + Hydrogen peroxide (R01711, EC 1.4.3.5). Catalysed by pyridoxamine 5'-phosphate oxidase: C1N91_12455.
Pyridoxamine phosphate => Pyridoxal phosphate. Pyridoxamine phosphate + H2O + Oxygen <=> Pyridoxal phosphate + Ammonia + Hydrogen peroxide (R00277, EC 1.4.3.5). Catalysed by pyridoxamine 5'-phosphate oxidase: C1N91_12455.
Pyridoxamine <=> Pyridoxal. Pyridoxamine + H2O + Oxygen <=> Pyridoxal + Ammonia + Hydrogen peroxide (R01710, EC 1.4.3.5). Catalysed by pyridoxamine 5'-phosphate oxidase: C1N91_12455.

This pathway is Vitamin B6 metabolism - Curtobacterium sp. SGAir0471.
KEGG pathway cug00750
Class: Metabolism > Metabolism of cofactors and vitamins

[Modules complete in this genome]
Pyridoxal phosphate biosynthesis, R5P + glyceraldehyde-3P + glutamine => pyridoxal-P (M00916)
